model_ppu5 (SystemsBioinformatics/pub-data): alpha-Linolenic acid metabolism
Organism: Pseudomonas putida KT2440
11 reactions and 15 genes.

reaction | equation | compartment | EC | gene rule | PMID
R10783 (3-Hexenal+NADH+H+<=>3-Hexenol+NAD+) | NADH + H+ + 3-Hexenal ⇌ 3-Hexenol + NAD+ | C 00001 | - | PP_3839 or PP_4760 or PP_2682 | -
R07889 (3-Hydroxy-OPC8-CoA<=>trans-2-Enoyl-OPC8-CoA+H2O) | 3-Hydroxy-OPC8-CoA ⇌ trans-2-Enoyl-OPC8-CoA + H2O | C 00001 | - | PP_3283 or PP_4817 or PP_3284 or PP_3732 or PP_1845 or PP_2217 or PP_4066 or PP_3726 or PP_1412 | -
R07893 (3-Hydroxy-OPC6-CoA<=>trans-2-Enoyl-OPC6-CoA+H2O) | 3-Hydroxy-OPC6-CoA ⇌ trans-2-Enoyl-OPC6-CoA + H2O | C 00001 | - | PP_3284 or PP_1412 or PP_3732 or PP_2217 or PP_4817 or PP_1845 or PP_3283 or PP_3726 or PP_4066 | -
R07895 (OPC4-CoA+Acetyl-CoA<=>CoA+3-Oxo-OPC6-CoA) | Acetyl-CoA + OPC4-CoA ⇌ CoA + 3-Oxo-OPC6-CoA | C 00001 | - | PP_2051 | -
R07894 (3-Hydroxy-OPC6-CoA+NAD+<=>3-Oxo-OPC6-CoA+NADH+H+) | 3-Hydroxy-OPC6-CoA + NAD+ ⇌ 3-Oxo-OPC6-CoA + NADH + H+ | C 00001 | - | PP_3282 or PP_2214 | -
R07890 (3-Hydroxy-OPC8-CoA+NAD+<=>3-Oxo-OPC8-CoA+NADH+H+) | 3-Hydroxy-OPC8-CoA + NAD+ ⇌ NADH + 3-Oxo-OPC8-CoA + H+ | C 00001 | - | PP_2214 or PP_3282 | -
R07891 (OPC6-CoA+Acetyl-CoA<=>CoA+3-Oxo-OPC8-CoA) | OPC6-CoA + Acetyl-CoA ⇌ CoA + 3-Oxo-OPC8-CoA | C 00001 | - | PP_2051 | -
R07899 ((+)-7-IsojasmonicacidCoA+Acetyl-CoA<=>CoA+3-Oxo-OPC4-CoA) | (+)-7-Isojasmonic acid CoA + Acetyl-CoA ⇌ 3-Oxo-OPC4-CoA + CoA | C 00001 | - | PP_2051 | -
R07898 (3-Hydroxy-OPC4-CoA+NAD+<=>3-Oxo-OPC4-CoA+NADH+H+) | 3-Hydroxy-OPC4-CoA + NAD+ ⇌ 3-Oxo-OPC4-CoA + NADH + H+ | C 00001 | - | PP_3282 or PP_2214 | -
R07897 (3-Hydroxy-OPC4-CoA<=>trans-2-Enoyl-OPC4-CoA+H2O) | 3-Hydroxy-OPC4-CoA ⇌ trans-2-Enoyl-OPC4-CoA + H2O | C 00001 | - | PP_1412 or PP_3726 or PP_3284 or PP_3283 or PP_2217 or PP_4066 or PP_1845 or PP_4817 or PP_3732 | -
R12140 ((9Z,15Z)-(13S)-12,13-Epoxyoctadeca-9,11,15-trienoicacid+H2O<=>9-Hydroxy-12-oxo-10(E),15(Z)-octadecadienoicacid) | (9Z,15Z)-(13S)-12,13-Epoxyoctadeca-9,11,15-trienoic acid + H2O ⇌ 9-Hydroxy-12-oxo-10(E),15(Z)-octadecadienoic acid | C 00001 | - | - | -

Genes: PP_3839, PP_4760, PP_2682, PP_3283, PP_4817, PP_3284, PP_3732, PP_1845, PP_2217, PP_4066, PP_3726, PP_1412, PP_2051, PP_3282, PP_2214